# Base excision repair - Leptotrichia sp. oral taxon 847
KEGG pathway lot03410
Organism: Leptotrichia sp. oral taxon 847 (Prokaryotes > Bacteria > Fusobacteriota > Leptotrichia)
Derived from the reference map by orthology, which does not show that the pathway is active here.
Only part of this genome's gene assignments is listed here.
Class: Genetic Information Processing > Replication and repair

Genes
- AXF11_00585: endonuclease IV [K01151; EC 3.1.21.2]
- AXF11_00820: DNA ligase (NAD(+)) LigA [K01972; EC 6.5.1.2]
- AXF11_01035: uracil-DNA glycosylase [K03648; EC 3.2.2.27]
- AXF11_03385: 3-methyladenine DNA glycosylase [K03652; EC 3.2.2.21]
- AXF11_09895: single-stranded-DNA-specific exonuclease RecJ [K07462; EC 3.1.-.-]
- AXF11_07740: endonuclease III [K10773; EC 3.2.2.-, 4.2.99.18]
- AXF11_01125: hypothetical protein [K21929; EC 3.2.2.27]
